Exchange and demand reactions in an organism or community that the file does not name
Subsystem of SRR9206286.asm1 (Gibbons-Lab/2021_microbiome_course_data), a genome-scale metabolic model of an organism or community that the file does not name. It holds 242 reactions.

Boundary reactions, cytosol, leaves the system: P-Cresol; S-Adenosyl-4-methylthio-2-oxobutanoate; Lipoate (protein bound); Siroheme.
Boundary reactions, extracellular space, both ways: (S)-Propane-1,2-diol; 1,4-alpha-D-glucan; 2',3'-Cyclic AMP; 2',3'-Cyclic CMP; 2',3'-Cyclic GMP; 2',3'-Cyclic UMP; 2,5-diketo-D-gluconate; 2-Aminoethylphosphonate; 2-Dehydro-D-gluconate; N 2 methyl 3 5 dinitrophenyl 4 methyl 3 5 dinitroaniline; 2 methylpropanoic acid; 2-Phosphoglycolate; N N bis 3 5 dinitrotolyl amine; 3 AMP; 3 CMP; 3 methylbutanoic acid; 3 UMP; 4-Amino-5-hydroxymethyl-2-methylpyrimidine; 4-Hydroxy-benzyl alcohol; 4-Hydroxyphenylacetate; Trans 4 Hydroxy L proline; 4 Oxopentanoate; 5'-deoxyribose; 5-Methylthio-D-ribose; L-alanine-D-glutamate-meso-2,6-diaminoheptanedioate-D-alanine; L-alanine-D-glutamate-meso-2,6-diaminoheptanedioate; L-alanine-D-glutamate; L-alanine-L-glutamate; Alpha L Arabinan; L-Cysteate; 3 Hydroxy 10 phenyldecanoic acid; 3 Hydroxy 7 phenylheptanoic acid; 3 Hydroxy 6 phenylhexanoic acid; 3 Hydroxy 9 phenylnonanoic acid; 3 Hydroxy 8 phenyloctanoic acid; 3 Hydroxy 5 phenylpentanoic acic; 4-aminobenzoate-glutamate; L Arabinitol; Acetaldehyde; N-Acetyl-L-glutamate; R Acetoin; Acetamide; Adenine; D-Alanine; L-Alanine; Alginate 5 units of D mannuronate completelly acetylated; D-Allose; N-Acetyl-D-glucosamine(anhydrous)N-Acetylmuramic acid; D Arabinose; L-Arabinose; Alpha-L-Arabinan (3 subunits); L-Arginine; L-Asparagine; Arsenite; L-Aspartate; Biotin; Benzoate; Calcium; L-Carnosine; Cellobiose; Choline; Choline sulfate; Chsterol c; Citrate; Chloride; Carboxymycobactin T (R=8 carbon, final carbon is carboxyl group); CO2; Carbon monoxide; Coenzyme A; Co2+; L-Carnitine; Copper; L-Cysteine; 2,3-dihydroxybenzoate; DAMP; Decanoate (n-C10:0); DCMP; DGMP; DIMP C10H12N4O7P; Deoxyribose; DTMP; DUMP; 1-deoxy-D-xylulose; Enterochelin; Formaldehyde; Fe2+; Iron (Fe3+); Fe(III)dicitrate; 2-3-dihydroxybenzoylserine trimer-Fe-III; Ferrypyoverdine P putida KT2440 specific; Fe-enterobactin; Folate; D-Fructose; L-Fucose; Fumarate; Sn-Glycero-3-phosphocholine; Glycerophosphoglycerol; Glycerophosphoserine; Beta D-Galactose; D-Galactose; D-Galactarate; D-Galactonate; D Galactarate; Galactitol; D-Galacturonate; Glycolaldehyde; D-Glucose; D Gluconate; D-Glucuronate; L-Glutamine; L-Glutamate; Beta-1,3/1,4-glucan (Barley, n=4, Glc beta1->3,4 Glc); Beta-1,3/1,4-glucan (Barley, n=6, Glc beta1->3,4 Glc); Glycine; D-Glyceraldehyde; Glycine betaine; Glycerol 3-phosphate; Glycerol; Glycolate; Reduced glutathione; Guanine; Hydrogen; Hydrogen peroxide; H2O; Hydrogen sulfide; H+; Hydroxylamine; Bicarbonate; 3-[(3aS,4S,5R,7aS)-5-hydroxy-7a-methyl-1-oxo-octahydro-1H-indene-4-carboxylate; L-Histidine; Heptanoate; Hexanoate (n-C6:0); Isobutanol; L-Isoleucine; IMP; Indole; Myo-Inositol; Iron bound extracellular staphyloferrin A; Iron bound extracellular staphyloferrin B; Potassium; D-Lactate; L-Lactate; Lactose; L-Leucine; Lipoate; Laminaribiose; L-Lysine; L-Lyxose; M-Xylene; D-Malate.
Boundary reactions, extracellular space, both ways: L-Malate; Maltose; D-Mannose; Mannotetraose; Methanol; D-Methionine; L-Methionine; L methionine R oxide; L Methionine S oxide; Magnesium; Manganese; Molybdate; Methanesulfonate; Nitrogen; Ammonium; Nitrite; Nitrate; Nitric oxide; O2; Octadecenoate (n-C18:1); Octanoate (n-C8:0); Ornithine; Oxalate; P-methyltoluene; Phenylacetaldehyde; Phenethylamine; L-Phenylalanine; 10 Phenyldecanoic acid; 7 Phenylheptanoic acid; 6 Phenylhexanoic acid; Protoheme; 9 Phenylnonanoic acid; 8 Phenyloctanoic acid; 5 phenylvaleric acid; Phosphate; Pimelate; Diphosphate; L-Proline; L-Prolinylglycine; Pentanoate; Putrescine; Pyoverdine P putida specific; Raffinose; D-Ribose; Riboflavin C17H20N4O6; L-Rhamnose; Sulfur; Salicylate; Salmochelin-S4; Salmochelin-S4-Fe-III; D-Sorbitol; Selenate; D-Serine; L-Serine; Siroheme; Selenite; Sulfite; Sulfate; Spermidine; Staphyloferrin A; Staphyloferrin B; Succinate; Sucrose; D-tartrate; Taurine; Tetrathionate; Thiamin; L-Threonine; Thymine; 2 4 6 Trinitrotoluene; Toluene; Trehalose; L-Tryptophan; L-Tyrosine; UDP-N-acetyl-D-glucosamine; Undecaprenyl diphosphate; Undecaprenyl phosphate; Uracil; Urate; Urea; L-Valine; Xanthine; Xanthosine 5'-phosphate; Xylotriose; D-Xylose; Xylan (4 backbone units, 1 glcur side chain); Xylobiose; Zinc.